One subsystem of universe_draft (cdanielmachado/carveme), a genome-scale metabolic model of an organism or community that the file does not name: 19 reactions.
The model file names no subsystems; reactions are grouped by the subsystem or pathway that their identifiers have in BiGG, VMH, KEGG or MetaCyc, so a group may be only a fragment of its pathway.

1. 2  3  cyclic nucleotide 2  phosphodiesterase  2  3  cyclc AMP, EC 3.1.4.16
   H2O + 2',3'-Cyclic AMP <=> H+ + 3'-AMP  (cytosol)

2. 3  nucleotidase  3  AMP, EC 3.1.3.6
   H2O + 3'-AMP <=> Adenosine + Phosphate  (cytosol)

3. 2  3  cyclic nucleotide 2  phosphodiesterase  2  3  cyclic UMP, EC 3.1.4.16
   H2O + 2',3'-Cyclic UMP <=> H+ + 3'-UMP  (cytosol)

4. 3  nucleotidase  3  UMP, EC 3.1.3.6
   H2O + 3'-UMP <=> Phosphate + Uridine  (cytosol)

5. 2  3  cyclic nucleotide 2  phosphodiesterase  2  3  cyclic CMP, EC 3.1.4.16
   H2O + 2',3'-Cyclic CMP <=> H+ + 3'-cmp  (cytosol)

6. 3  nucleotidase  3  cMP, EC 3.1.3.6
   H2O + 3'-cmp <=> Cytidine + Phosphate  (cytosol)

7. 2  3  cyclic nucleotide 2  phosphodiesterase  2  3   cyclic GMP, EC 3.1.4.16
   H2O + 2',3'-Cyclic GMP <=> H+ + 3'-GMP  (cytosol)

8. 3  nucleotidase  guanosine 3  phosphate, EC 3.1.3.6
   H2O + 3'-GMP <=> Guanosine + Phosphate  (cytosol)

9. Deoxycytidine kinase, EC 2.7.1.145, 2.7.1.213, 2.7.1.74
   ATP + Deoxycytidine <=> ADP + DCMP + H+  (cytosol)

10. Deoxyinosine kinase
   ATP + Deoxyinosine <=> ADP + DIMP  (cytosol)

11. NAD kinase  GTP, EC 2.7.1.23
   GTP + NAD+ <=> GDP + H+ + NADP+  (cytosol)

12. NAD kinase  dATP, EC 2.7.1.23
   DATP + NAD+ <=> DADP + H+ + NADP+  (cytosol)

13. NAD kinase  dGTP, EC 2.7.1.23
   DGTP + NAD+ <=> DGDP + H+ + NADP+  (cytosol)

14. NAD kinase  dCTP, EC 2.7.1.23
   DCTP + NAD+ <=> DCDP + H+ + NADP+  (cytosol)

15. NAD kinase  dTTP, EC 2.7.1.23
   DTTP + NAD+ <=> DTDP + H+ + NADP+  (cytosol)

16. Phosphoribosylformylglycinamidine synthase, EC 6.3.5.3
   ATP + N2-Formyl-N1-(5-phospho-D-ribosyl)glycinamide + L-Glutamine + H2O <=> ADP + 2-(Formamido)-N1-(5-phospho-D-ribosyl)acetamidine + L-Glutamate + 2 H+ + Phosphate  (cytosol)

17. Phosphoribosylaminoimidazole synthetase, EC 6.3.3.1
   ATP + 2-(Formamido)-N1-(5-phospho-D-ribosyl)acetamidine <=> ADP + 5-amino-1-(5-phospho-D-ribosyl)imidazole + H+ + Phosphate  (cytosol)

18. Purine nucleoside phosphorylase  nebularine, EC 2.4.2.1
   H+ + Phosphate + Nebularine <=> Alpha-D-Ribose 1-phosphate + Purine  (cytosol)

19. Uricase, EC 1.7.3.3
   2 H2O + O2 + Urate <=> Allantoin + CO2 + Hydrogen peroxide  (cytosol)

Subsystem: Nucleotides and nucleic acids